Pathway: Propanoate metabolism - Helicobacter pylori oki673
KEGG pathway hpyg00640
Organism: Helicobacter pylori oki673 (Prokaryotes > Bacteria > Campylobacterota > Helicobacter)
Derived from the reference map by orthology, which does not show that the pathway is active here.
Class: Metabolism > Carbohydrate metabolism

Reactions
* (Z)-But-2-ene-1,2,3-tricarboxylate <=> (2S,3R)-3-Hydroxybutane-1,2,3-tricarboxylate. (2S,3R)-3-Hydroxybutane-1,2,3-tricarboxylate <=> (Z)-But-2-ene-1,2,3-tricarboxylate + H2O (R04425, EC 4.2.1.99). Catalysed by aconitate hydratase 2 / 2-methylisocitrate dehydratase: HPOKI673_03945.
* Propanoyl-CoA => 2-Oxobutanoate. 2 Oxidized ferredoxin + 2-Oxobutanoate + CoA <=> 2 Reduced ferredoxin + Propanoyl-CoA + CO2 + 2 H+ (R01199, EC 1.2.7.1). Catalysed by pyruvate ferredoxin oxidoreductase alpha subunit: porA (HPOKI673_05515); pyruvate ferredoxin oxidoreductase beta subunit: HPOKI673_05520; pyruvate ferredoxin oxidoreductase delta subunit: porD (HPOKI673_05510); pyruvate ferredoxin oxidoreductase gamma subunit: porC (HPOKI673_05505).
* Propanoyl phosphate <=> Propanoyl-CoA. Propanoyl-CoA + Orthophosphate <=> Propanoyl phosphate + CoA (R00921, EC 2.3.1.8). Catalysed by phosphate acetyltransferase: HPOKI673_04595.
* Propanoate <=> Propanoyl phosphate. ATP + Propanoate <=> ADP + Propanoyl phosphate (R01353, EC 2.7.2.1). Catalysed by acetate kinase: HPOKI673_04590.
* Acetyl-CoA => Malonyl-CoA. ATP + Acetyl-CoA + HCO3- <=> ADP + Orthophosphate + Malonyl-CoA (R00742, EC 6.4.1.2). Catalysed by acetyl-CoA carboxylase, biotin carboxylase subunit: HPOKI673_05375; acetyl-CoA carboxylase carboxyl transferase subunit alpha: HPOKI673_02835; acetyl-CoA carboxylase carboxyl transferase subunit beta: HPOKI673_04835; acetyl-CoA carboxylase biotin carboxyl carrier protein: HPOKI673_05370.

Compounds on the reference map, across all species
Acetyl-CoA; Succinate; Thiamin diphosphate; Malonyl-CoA; Succinyl-CoA; beta-Alanine; Propanoyl-CoA; 2-Oxobutanoate; Glycerone phosphate; Propanoate; (S)-Lactate; 3-Oxopropanoate; (S)-Lactaldehyde; Propanal; Acrylic acid; Methylglyoxal; Propane-1,2-diol; (S)-Methylmalonyl-CoA; Propynoate; Lactoyl-CoA; Propenoyl-CoA; 3-Hydroxypropanoate; (R)-Methylmalonyl-CoA; Methylmalonate; 2-Methylcitrate; beta-Alanyl-CoA; Propanoyl phosphate; (Z)-But-2-ene-1,2,3-tricarboxylate; (2S,3R)-3-Hydroxybutane-1,2,3-tricarboxylate; Hydroxyacetone; 3-Hydroxypropionyl-CoA; Propane-1-ol; Propionyladenylate; 2-Hydroxybutanoic acid; 3-Oxopropionyl-CoA; (S)-Methylmalonate semialdehyde; Enzyme N6-(lipoyl)lysine; Enzyme N6-(dihydrolipoyl)lysine; 2-(alpha-Hydroxypropyl)thiamine diphosphate; Enzyme N6-(S-propyldihydrolipoyl)lysine; 2-Methyl-trans-aconitate

Related pathways
* Glycolysis / Gluconeogenesis; Citrate cycle (TCA cycle); Glycine, serine and threonine metabolism; Cysteine and methionine metabolism; Valine, leucine and isoleucine degradation; beta-Alanine metabolism; Pyruvate metabolism; Pantothenate and CoA biosynthesis
